Generated by homology with MetaCyc database (JunGeng/Microbiota-D3): L-proline biosynthesis I
Organism: Bacteroides caccae
3 reactions and 3 genes.

1. glutamate 5-kinase;gamma-glutamyl kinase, EC 2.7.2.11
   ATP + L-glutamate => ADP + gamma-L-glutamyl 5-phosphate  (system)
   Genes: WP_005678998.1

2. glutamate-5-semialdehyde dehydrogenase;gamma-glutamyl phosphate reductase, EC 1.2.1.41
   gamma-L-glutamyl 5-phosphate + NADPH + H+ => L-glutamate-5-semialdehyde + NADP+ + phosphate  (system)
   Genes: WP_005678997.1

3. pyrroline-5-carboxylate reductase;PCA reductase, EC 1.5.1.2
   (S)-1-pyrroline-5-carboxylate + NADH-P-OR-NOP + 2 H+ => NAD(P)+ + L-proline  (system)
   Genes: WP_005679049.1

Genes: WP_005678997.1, WP_005678998.1, WP_005679049.1